The Consensus Genome-Scale Metabolic Model of Yeast (hongzhonglu/digital_cell_course): Transport [c, v]
Organism: Saccharomyces cerevisiae S288C
42 reactions and 14 genes.

1. reduced glutathione via ABC system (r_0964)
   ATP [cytoplasm] + glutathione [cytoplasm] + H2O [cytoplasm] -> ADP [cytoplasm] + glutathione [vacuole] + H+ [cytoplasm] + phosphate [cytoplasm]
   Genes: YCF1 [YDR135C]
   Evidence: PMID 9729482

2. glutathione transport (r_1168)
   glutathione [cytoplasm] <-> glutathione [vacuole]
   Genes: YCF1 [YDR135C] or BPT1 [YLL015W]
   Evidence: PMID 10790694

3. glycogen vacuolar 'transport' via autophagy (r_1174)
   glycogen [cytoplasm] -> glycogen [vacuole]
   Evidence: PMID 11486014

4. L-arganine transport (r_1185)
   H+ [vacuole] + L-arginine [cytoplasm] -> H+ [cytoplasm] + L-arginine [vacuole]
   Genes: YPQ1 [YOL092W] or VBA2 [YBR293W]
   Evidence: PMID 15572352

5. L-histidine transport, vacuolar (r_1200)
   H+ [vacuole] + L-histidine [cytoplasm] -> H+ [cytoplasm] + L-histidine [vacuole]
   Genes: YPQ1 [YOL092W] or VBA2 [YBR293W] or VBA3 [YCL069W] or VBA1 [YMR088C]
   Evidence: PMID 15572352

6. L-lysine transport (r_1212)
   H+ [vacuole] + L-lysine [cytoplasm] -> H+ [cytoplasm] + L-lysine [vacuole]
   Genes: YPQ1 [YOL092W] or VBA2 [YBR293W] or VBA3 [YCL069W] or VBA1 [YMR088C]
   Evidence: PMID 15572352

7. putrescine transport (r_1252)
   H+ [vacuole] + putrescine [cytoplasm] <-> H+ [cytoplasm] + putrescine [vacuole]
   Genes: TPO1 [YLL028W] or TPO4 [YOR273C]
   Evidence: PMID 11171066

8. spermidine transport (r_1261)
   H+ [vacuole] + spermidine [cytoplasm] <-> H+ [cytoplasm] + spermidine [vacuole]
   Genes: TPO1 [YLL028W] or TPO4 [YOR273C]
   Evidence: PMID 11171066

9. spermine transport (r_1263)
   H+ [vacuole] + spermine [cytoplasm] <-> H+ [cytoplasm] + spermine [vacuole]
   Genes: TPO2 [YGR138C] or TPO1 [YLL028W] or TPO4 [YOR273C] or TPO3 [YPR156C]
   Evidence: PMID 11171066

10. H+ diffusion (r_1831)
   H+ [cytoplasm] <-> H+ [vacuole]

11. trehalose vacuolar transport (r_2080)
   trehalose [cytoplasm] <-> trehalose [vacuole]

12. water diffusion (r_2099)
   H2O [cytoplasm] <-> H2O [vacuole]

13. Calcium-transporting ATPase 2 (EC 3.6.3.8) (Vacuolar Ca(2+)-ATPase) (r_4237)
   H2O [vacuole] + Ca(2+) [cytoplasm] + ATP [vacuole] -> H+ [vacuole] + phosphate [vacuole] + Ca(2+) [vacuole] + ADP [vacuole]
   Genes: PMC1 [YGL006W]
   Note: added after new annotation (PR #142)

14. L-alanyl-L-glutamate transport in via proton symport (r_4399)
   H+ [cytoplasm] + Ala-Glu [cytoplasm] <-> H+ [vacuole] + Ala-Glu [vacuole]
   Note: added after the Biolog update (PR #149); rhea:35131;Ala-Glu_N Source

15. Ala-Thr transport via proton symport (r_4401)
   H+ [cytoplasm] + Ala-Thr [cytoplasm] <-> H+ [vacuole] + Ala-Thr [vacuole]
   Note: added after the Biolog update (PR #149); Ala-Thr_N Source

16. Gly-Met transport via proton symport (r_4423)
   H+ [cytoplasm] + Gly-Met [cytoplasm] <-> H+ [vacuole] + Gly-Met [vacuole]
   Note: added after the Biolog update (PR #149); seed:rxn12552;Gly-Met_N Source

17. Gly-Gln transport via proton symport (r_4425)
   H+ [cytoplasm] + Gly-Gln [cytoplasm] <-> H+ [vacuole] + Gly-Gln [vacuole]
   Note: added after the Biolog update (PR #149); seed:rxn12555;Gly-Gln_N Source

18. Ala-Gln transport via proton symport (r_4426)
   H+ [cytoplasm] + Ala-Gln [cytoplasm] <-> H+ [vacuole] + Ala-Gln [vacuole]
   Note: added after the Biolog update (PR #149); seed:rxn12568;Ala-Gln_N Source

19. Ala-His transport via proton symport (r_4430)
   H+ [cytoplasm] + Ala-His [cytoplasm] <-> H+ [vacuole] + Ala-His [vacuole]
   Note: added after the Biolog update (PR #149); seed:rxn12594;Ala-His_N Source

20. ala-L-asp-L transport via proton symport (r_4431)
   H+ [cytoplasm] + Ala-Asp [cytoplasm] <-> H+ [vacuole] + Ala-Asp [vacuole]
   Note: added after the Biolog update (PR #149); seed:rxn12628;Ala-Asp_N Source

21. Gly-Glu transport via proton symport (cytosol to vacuole) (r_4438)
   H+ [cytoplasm] + Gly-Glu [cytoplasm] <-> H+ [vacuole] + Gly-Glu [vacuole]
   Note: added after the Biolog update (PR #149); Gly-Glu_N Source

22. L-methionine transport, vacuoluar (r_4440)
   L-methionine [cytoplasm] <-> L-methionine [vacuole]
   Note: added after the Biolog update (PR #149); L-methionine_N Source

23. L-threonine transport, vacuoluar (r_4441)
   L-threonine [cytoplasm] <-> L-threonine [vacuole]
   Note: added after the Biolog update (PR #149); L-threonine_N Source

24. Met-Ala transport via proton symport (cytosol to vacuole) (r_4449)
   H+ [cytoplasm] + Met-Ala [cytoplasm] <-> H+ [vacuole] + Met-Ala [vacuole]
   Note: added after the Biolog update (PR #149); Met-Ala_N Source

25. Ala-Leu transport via proton symport (cytosol to vacuole) (r_4472)
   H+ [cytoplasm] + Ala-Leu [cytoplasm] <-> H+ [vacuole] + Ala-Leu [vacuole]
   Note: added after the Biolog update (PR #149); Ala-Leu_N Source

26. L-alanylglycine transport via proton antiport (r_4474)
   H+ [cytoplasm] + Ala-Gly [cytoplasm] <-> H+ [vacuole] + Ala-Gly [vacuole]
   Note: added after the Biolog update (PR #149); seed:rxn12625;Ala-Gly_N Source

27. Gly-Asn transport via proton symport (r_4479)
   H+ [cytoplasm] + Gly-Asn [cytoplasm] <-> H+ [vacuole] + Gly-Asn [vacuole]
   Note: added after the Biolog update (PR #149); Gly-Asn_N Source

28. L-alanine transport in via proton symport (r_4482)
   H+ [cytoplasm] + L-alanine [cytoplasm] <-> H+ [vacuole] + L-alanine [vacuole]
   Note: added after the Biolog update (PR #149); rhea:29443;L-alanine_N Source

29. Glycine transport (vacuole) (r_4483)
   H+ [cytoplasm] + L-glycine [cytoplasm] <-> H+ [vacuole] + L-glycine [vacuole]
   Note: added after the Biolog update (PR #149); rhea:28899;L-glycine_N Source

30. ATP transport (r_4619), EC 2.7.4.6
   ATP [cytoplasm] + ADP [vacuole] <-> ADP [cytoplasm] + ATP [vacuole]
   Note: added after Gapfilling (PR #185); rhea:34999; unknown transporter

31. D-mannose 6-phosphate transport (r_4620)
   D-mannose 6-phosphate [cytoplasm] <-> D-mannose 6-phosphate [vacuole]
   Note: added after Gapfilling (PR #185); seed:rxn08880; unknown transporter

32. polyphosphate transport, v-c (r_4744)
   H+ [vacuole] + polyphosphate [vacuole] <-> H+ [cytoplasm] + polyphosphate [cytoplasm]
   Note: Volatile esters and polyphosphate curation (PR #337)

33. L-asparagine transport (r_1187)
   H+ [vacuole] + L-asparagine [cytoplasm] -> H+ [cytoplasm] + L-asparagine [vacuole]
   Genes: AVT1 [YJR001W]
   Evidence: PMID 11274162

34. L-aspartate transport (r_1188)
   H+ [vacuole] + L-asparagine [vacuole] -> H+ [cytoplasm] + L-asparagine [cytoplasm]
   Genes: AVT3 [YKL146W] or AVT4 [YNL101W]
   Evidence: PMID 11274162

35. L-glutamine transport (r_1197)
   H+ [vacuole] + L-glutamine [cytoplasm] -> H+ [cytoplasm] + L-glutamine [vacuole]
   Genes: AVT1 [YJR001W]
   Evidence: PMID 11274162

36. L-glutamine transport (r_1198)
   H+ [vacuole] + L-glutamine [vacuole] -> H+ [cytoplasm] + L-glutamine [cytoplasm]
   Genes: AVT3 [YKL146W] or AVT4 [YNL101W]
   Evidence: PMID 11274162

37. L-isoleucine transport (r_1203)
   H+ [vacuole] + L-isoleucine [cytoplasm] -> H+ [cytoplasm] + L-isoleucine [vacuole]
   Genes: AVT1 [YJR001W]
   Evidence: PMID 11274162

38. L-isoleucine transport (r_1204)
   H+ [vacuole] + L-isoleucine [vacuole] -> H+ [cytoplasm] + L-isoleucine [cytoplasm]
   Genes: AVT3 [YKL146W] or AVT4 [YNL101W]
   Evidence: PMID 11274162

39. L-leucine transport, vacuoluar (r_1209)
   H+ [vacuole] + L-leucine [cytoplasm] -> H+ [cytoplasm] + L-leucine [vacuole]
   Genes: AVT1 [YJR001W]
   Evidence: PMID 11274162

40. L-leucine transport, vacuoluar (r_1210)
   H+ [vacuole] + L-leucine [vacuole] -> H+ [cytoplasm] + L-leucine [cytoplasm]
   Genes: AVT3 [YKL146W] or AVT4 [YNL101W]
   Evidence: PMID 11274162

41. L-tyrosine transport (r_1221)
   H+ [vacuole] + L-tyrosine [cytoplasm] -> H+ [cytoplasm] + L-tyrosine [vacuole]
   Genes: VBA2 [YBR293W] or AVT1 [YJR001W]
   Evidence: PMID 15572352

42. L-tyrosine transport (r_1222)
   H+ [vacuole] + L-tyrosine [vacuole] -> H+ [cytoplasm] + L-tyrosine [cytoplasm]
   Genes: AVT3 [YKL146W] or AVT4 [YNL101W]
   Evidence: PMID 11274162